Cardiolipin Biosynthesis CL(i-12:0/a-13:0/19:0/i-19:0) (SMP0350566)

Organism: Homo sapiens
Category: Metabolite Pathway / Metabolic

Description:
Cardiolipin (CL) is an important component of the inner mitochondrial membrane where it constitutes about 20% of the total lipid composition. It is essential for the optimal function of numerous enzymes that are involved in mitochondrial energy metabolism (Wikipedia). Cardiolipin biosynthesis occurs mainly in the mitochondria, but there also exists an alternative synthesis route for CDP-diacylglycerol that takes place in the endoplasmic reticulum. This second route may supplement this pathway. All membrane-localized enzymes are coloured dark green in the image. First, dihydroxyacetone phosphate (or glycerone phosphate) from glycolysis is used by the cytosolic enzyme glycerol-3-phosphate dehydrogenase [NAD(+)] to synthesize sn-glycerol 3-phosphate. Second, the mitochondrial outer membrane enzyme glycerol-3-phosphate acyltransferase esterifies an acyl-group to the sn-1 position of sn-glycerol 3-phosphate to form 1-acyl-sn-glycerol 3-phosphate (lysophosphatidic acid or LPA). Third, the enzyme 1-acyl-sn-glycerol-3-phosphate acyltransferase converts LPA into phosphatidic acid (PA or 1,2-diacyl-sn-glycerol 3-phosphate) by esterifying an acyl-group to the sn-2 position of the glycerol backbone. PA is then transferred to the inner mitochondrial membrane to continue cardiolipin synthesis. Fourth, magnesium-dependent phosphatidate cytidylyltransferase catalyzes the conversion of PA into CDP-diacylglycerol. Fifth, CDP-diacylglycerol--glycerol-3-phosphate 3-phosphatidyltransferase synthesizes phosphatidylglycerophosphate (PGP). Sixth, phosphatidylglycerophosphatase and protein-tyrosine phosphatase dephosphorylates PGP to form phosphatidylglycerol (PG). Last, cardiolipin synthase catalyzes the synthesis of cardiolipin by transferring a phosphatidyl group from a second CDP-diacylglycerol to PG. It requires a divalent metal cation cofactor.

Proteins:
Glycerol-3-phosphate dehydrogenase [NAD(+)], cytoplasmic (GPD1, P21695); 1-Acyl-sn-glycerol-3-phosphate acyltransferase epsilon (AGPAT5, Q9NUQ2); Phosphatidate cytidylyltransferase 2 (CDS2, O95674); CDP-diacylglycerol--glycerol-3-phosphate 3-phosphatidyltransferase, mitochondrial (PGS1, Q32NB8); Phosphatidylglycerophosphatase and protein-tyrosine phosphatase 1 (PTPMT1, Q8WUK0); Cardiolipin synthase (CRLS1, Q9UJA2); Glycerol-3-phosphate acyltransferase

Genes in the diagram:
GPAM

Metabolites:
Anteisotridecanoyl-CoA; CDP-DG(i-12:0/a-13:0); Coenzyme A; Cytidine monophosphate; Cytidine triphosphate; Dihydroxyacetone phosphate; Glycerol 3-phosphate; Hydrogen Ion; Isododecanoyl-CoA; LysoPA(i-12:0/0:0); NAD; NADH; PA(i-12:0/a-13:0); PG(16:0/16:0); PGP(i-12:0/a-13:0); Phosphate; Pyrophosphate; Water

Reactions among these elements:
1. Dihydroxyacetone phosphate + NADH => Glycerol 3-phosphate + NAD; catalysed by Glycerol-3-phosphate dehydrogenase [NAD(+)], cytoplasmic (GPD1)
2. Isododecanoyl-CoA + Glycerol 3-phosphate => Coenzyme A + LysoPA(i-12:0/0:0); catalysed by Glycerol-3-phosphate acyltransferase (GPAM)
3. LysoPA(i-12:0/0:0) + Anteisotridecanoyl-CoA => PA(i-12:0/a-13:0) + Coenzyme A; catalysed by 1-Acyl-sn-glycerol-3-phosphate acyltransferase epsilon (AGPAT5)
4. Cytidine triphosphate + PA(i-12:0/a-13:0) => Pyrophosphate + CDP-DG(i-12:0/a-13:0); catalysed by Phosphatidate cytidylyltransferase 2 (CDS2)
5. CDP-DG(i-12:0/a-13:0) + Glycerol 3-phosphate => PGP(i-12:0/a-13:0) + Cytidine monophosphate; catalysed by CDP-diacylglycerol--glycerol-3-phosphate 3-phosphatidyltransferase, mitochondrial (PGS1)

References:
PMID 16678169, PMID 21173190, PMID 22409430, PMID 16460752, PMID 24549054, PMID 7772607, PMID 14702039, PMID 17974005